AGORA2 Escherichia coli EC1870, a genome-scale metabolic model of Escherichia coli EC1870: subsystems with one or two reactions

Polycyclic aromatic hydrocarbon degradation
- 1-Hydroxy-2-naphthoate + 2 H+ + NADH + O2 -> 1,2-Naphthalenediol + CO2 + H2O + NAD+ in the cytosol. Salicylate hydroxylase (EC 1.14.13.1), encoded by WP_000170147.1.
- H+ + NADH + O2 + Salicylic acid, o-Hydroxybenzoic acid -> Catechol + CO2 + H2O + NAD+ in the cytosol. salicylate,NADH:oxygen oxidoreductase (1-hydroxylating, decarboxylating) (EC 1.14.13.1), encoded by WP_000170147.1.

Zeatin biosynthesis
- ATP + Dimethylallyl diphosphate + H+ <-> Isopentenyladenosine-5-triphosphate + Diphosphate in the cytosol. 2-Isopentenyl-diphosphate:ATP delta2-isopentenyltransferase, encoded by WP_000764731.1 or BE41_RS20990.
- ADP + Dimethylallyl diphosphate + H+ <-> Isopnetenyladenosine-5-diphosphate + Diphosphate in the cytosol. 2-Isopentenyl-diphosphate:ADP delta2-isopentenyltransferase, encoded by WP_000764731.1 or BE41_RS20990.

Toluene degradation
- (Hydroxymethylphenyl)succinyl-CoA + NAD+ <-> Benzoylsuccinyl-CoA + H+ + NADH in the cytosol. (3S)-3-Hydroxyacyl-CoA:NAD+ oxidoreductase, encoded by BE41_RS16215 or BE41_RS24945.
- 4-Methylmuconolactone <-> 3-Methylmuconolactone in the cytosol. 4-Carboxymethyl-4-methylbut-2-en-1,4-olide methylmutase, encoded by WP_001295318.1.

Carbon fixation pathways in prokaryotes
- 3-hydroxypropanoyl-CoA(4-) <-> H2O + acryloyl-CoA(4-) in the cytosol. 3-Hydroxypropionyl-CoA hydro-lyase, encoded by (BE41_RS24945 or BE41_RS16215) or (WP_001069467.1 or BE41_RS12365).

Glycine, serine and threonine metabolism
- 2-Aminobut-2-enoate + H2O <-> 2-Oxobutanoate + Ammonium in the cytosol. 2-Aminobut-2-enoate aminohydrolase (spontaneous), encoded by BE41_RS12910.

Atrazine degradation
- Biuret + H2O <-> Allophanate + Ammonium in the cytosol. biuret amidohydrolase, encoded by WP_000114984.1 or BE41_RS21510.
- Biuret + H2O + H+ <-> CO2 + Ammonium + Urea in the cytosol. Biuret amidohydrolase, encoded by BE41_RS21510 or WP_000114984.1.

Transport, extracellular
- Benzamide [extracellular space] <-> Benzamide [periplasm]. Benzamide diffusion extracellular to periplasm, no gene assigned.

C5-branched dibasic acid metabolism
- (3S)-Citryl-CoA <-> Acetyl-CoA + H+ + Oxaloacetate in the cytosol. (3S)-citryl-CoA oxaloacetate-lyase (acetyl-CoA-forming), encoded by BE41_RS06930 or WP_000478717.1.

Oxidative phosphorylation
- 2 Ferrocytochrome C + Hydrogen peroxide + 2 H+ -> 2 Ferricytochrome c + 2 H2O in the cytosol. Cytochrome c peroxidase (EC 1.11.1.5), encoded by WP_000784815.1.
- H2O + Diphosphate -> H+ + 2 phosphate in the cytosol. Inorganic Diphosphatase (EC 3.6.1.1), encoded by WP_000055075.1 or BE41_RS27100.

Steroid metabolism
- 25(S)-trihydroxycoprostanoyl-CoA + NAD+ <-> 3a,7a-Dihydroxy-5b-24-oxocholestanoyl-CoA + H+ + NADH in the cytosol. 3alpha,7alpha,24-trihydroxy-5beta-cholestanoyl-CoA oxidoreductase (NAD), encoded by BE41_RS16215 or BE41_RS24945.
- 11-deoxycorticosterone <-> 20-Hydroxy-3-oxopregn-4-en-21-al in the cytosol. 11-Deoxycorticosterone ketol-isomerase, encoded by WP_001033899.1 or BE41_RS18920.

Biosynthesis of siderophore group nonribosomal peptides
- H2O + Isochorismate -> 2,3-Dihydro-2,3-dihydroxybenzoate + Pyruvate in the cytosol. isochorismatase (EC 3.3.2.1), encoded by BE41_RS02935 or WP_000891621.1.
- 2,3-Dihydro-2,3-dihydroxybenzoate + NAD+ <-> 2,3-Dihydroxybenzoate + H+ + NADH in the cytosol. 2,3-dihydro-2,3-dihydroxybenzoate dehydrogenase (EC 1.3.1.28), encoded by BE41_RS02940.

Polyketide sugar unit biosynthesis
- CDP-4-dehydro-3-6-dideoxy-D-glucose + H2O + NAD+ <-> CDP-4-dehydro-6-deoxy-D-glucose + H+ + NADH in the cytosol. CDP-4-dehydro-3,6-dideoxy-D-glucose:NAD+ 3-oxydoreductase, encoded by WP_000667043.1 or WP_000643340.1.
- CDP-4-dehydro-3-6-dideoxy-D-glucose + H2O + NADP+ <-> CDP-4-dehydro-6-deoxy-D-glucose + H+ + NADPH in the cytosol. CDP-4-dehydro-3,6-dideoxy-D-glucose:NADP+ 3-oxydoreductase, encoded by WP_000667043.1 or WP_000643340.1.

Nicotine degradation
- 2,3-Dimethylmalate <-> Propionate + Pyruvate in the cytosol. 2,3-Dimethylmalate pyruvate-lyase, encoded by WP_000640002.1.

Diterpenoid biosynthesis
- 2-Oxoglutarate + Gibberellin A9 + O2 <-> CO2 + Gibberellin A4 + Succinate in the cytosol. (Gibberellin-9),2-oxoglutarate:oxygen oxidoreductase (3beta-hydroxylating), encoded by WP_000004024.1.
- 2-Oxoglutarate + Gibberellin 20 + O2 -> CO2 + Gibberellin 1 + Succinate in the cytosol. (Gibberellin-20),2-oxoglutarate:oxygen oxidoreductase (3beta-hydroxylating), encoded by WP_000004024.1.

Heparan sulfate degradation
- H2O + Lactulose -> D-Fructose + D-Galactose in the cytosol. B-galactosidase (Lactulose), encoded by 1005554.3.303_12.peg or 1005554.3.3785_12.peg.

tRNA Charging
- L-Glutamyl-tRNA(Glu) + H+ + NADPH -> L-Glutamate 1-semialdehyde + NADP+ + tRNA (Glu) in the cytosol. glutamyl-tRNA reductase (EC 1.2.1.70), encoded by BE41_RS08265 or WP_001299679.1.
- ATP + L-glutamate + tRNA (Glu) -> AMP + L-Glutamyl-tRNA(Glu) + Diphosphate in the cytosol. Glutamyl-tRNA synthetase (EC 6.1.1.17), encoded by BE41_RS16950.

Glycosphingolipid metabolism
- gibberellin A1(1-) + H2O -> GA2 + D-Galactose in the cytosol. Beta-Galactosidase (EC 3.2.1.23), encoded by BE41_RS01690 or WP_000177947.1.

Arachidonic acid metabolism
- 5(S)-HPETE(1-) + 2 Reduced glutathione -> 5(S)-HETE + Oxidized glutathione + H2O in the cytosol. Glutathione Peroxidase (EC 1.11.1.9), encoded by BE41_RS11600 or WP_001154193.1.

Bile acid synthesis
- 3a,7a-Dihydroxy-5b-24-oxocholestanoyl-CoA + CoA -> chenodeoxycholoyl coenzyme a + Propanoyl-CoA in the cytosol. Propanoyl Coenzyme A C-Acyltransferase cytosolic, encoded by WP_001301800.1 or BE41_RS01680.
- NAD+ + 5beta-cholestane-3alpha,7alpha,26-triol <-> H+ + NADH + 3alpha,7alpha-dihydroxy-5beta-cholestan-26-al in the cytosol. Alcohol Dehydrogenase Bile Acid Biosynthesis, encoded by BE41_RS09990 or BE41_RS01600 or BE41_RS08420 or BE41_RS23210 or WP_000737331.1 or BE41_RS27280.

Histone phosphorylation
- Protein serine <-> [Protein]-D-serine in the cytosol. [Protein]-L-serine epimerase, encoded by WP_000201819.1 or BE41_RS25640.
- ATP + Protein histidine -> ADP + H+ + Protein N-pros-phosphohistidine in the cytosol. ATP:protein-L-histidine N(pi)-phosphotransferase, encoded by WP_000095707.1 or BE41_RS15985 or BE41_RS20670.

Limonene and pinene degradation
- cis-2-Methyl-5-isopropylhexa-2,5-dienal + H2O + NAD+ <-> cis-2-Methyl-5-isopropylhexa-2,5-dienoic acid + 2 H+ + NADH in the cytosol. cis-2-Methyl-5-isopropylhexa-2,5-dienal dehydrogenase, encoded by WP_000799956.1 or BE41_RS22180.
- H2O + NAD+ + trans-2-Methyl-5-isopropylhexa-2,5-dienal <-> 2 H+ + NADH + trans-2-Methyl-5-isopropylhexa-2,5-dienoic acid in the cytosol. trans-2-Methyl-5-isopropylhexa-2,5-dienal dehydrogenase, encoded by WP_000799956.1 or BE41_RS22180.

D-Arginine and D-ornithine metabolism
- Ornithine <-> D-ornithinium(1+) in the cytosol. Ornithine racemase, encoded by BE41_RS24945 or BE41_RS16215.

Cyanoamino acid metabolism
- (Z)-Phenylacetaldehyde oxime <-> Benzyl cyanide + H2O in the cytosol. (Z)-phenylacetaldehyde-oxime hydro-lyase, encoded by BE41_RS26170 or BE41_RS08115.

CoA catabolism
- H2O + pantetheine -> cysteaminium + (R)-Pantothenate in the cytosol. (R)-Pantetheine Amidohydrolase (EC 3.5.1.92), encoded by WP_000368529.1 or BE41_RS11775.
- N-[(R)-pantothenoyl]-L-cysteinate + ATP <-> N-((R)-4-Phosphopantothenoyl)-L-cysteine + ADP + H+ in the cytosol. ATP:Pantothenate 4-Phosphotransferase (EC 2.7.1.33), encoded by BE41_RS25655.

Lipoate metabolism
- ATP + Lipoate <-> lipoyl-AMP(1-) + Diphosphate in the cytosol. RE1944 (EC 2.3.1.65), encoded by BE41_RS33635.

Isoquinoline alkaloid biosynthesis
- 1,2-Dehydroreticulinium + NADPH <-> NADP+ + (R)-Reticuline in the cytosol. (R)-reticuline:NADP+ oxidoreductase, encoded by BE41_RS22745 or WP_001143832.1.
- S-Adenosyl-L-methionine + Phospholipid olefinic fatty acid <-> S-Adenosyl-L-homocysteine + H+ + Phospholipid methylene fatty acid in the cytosol. S-Adenosyl-L-methionine:unsaturated-phospholipid methyltransferase, encoded by BE41_RS24890.

Carbon fixation in photosynthetic organisms
- H2O + Sedoheptulose 1,7-bisphosphate -> phosphate + Sedoheptulose 7-phosphate in the cytosol. Sedoheptulose 1,7-bisphosphate 1-phosphohydrolase, encoded by BE41_RS14000.

Selenoamino acid metabolism
- H2O + Se-Adenosylselenohomocysteine -> Adenosine + Selenohomocysteine in the cytosol. Se-Adenosylselenohomocysteine Hydrolase (EC 3.3.1.1), encoded by WP_000891621.1.
- ATP + H2O + Selenide -> AMP + phosphate + Selenophosphate in the cytosol. Selenophosphate Synthase (EC 2.7.9.3), encoded by BE41_RS11880 or (WP_001302096.1 or WP_000371930.1).